One subsystem of glu_ana (SBRG/MetPath), a genome-scale metabolic model of Escherichia coli str. K-12 substr. MG1655: 22 reactions and 24 genes.

1. Alanyl-tRNA synthetase, EC 6.1.1.7
   L-Alanine + ATP + TRNA(Ala) -> L-Alanyl-tRNA(Ala) + AMP + Diphosphate  (cytosol)
   Genes: alaS

2. Arginyl-tRNA synthetase, EC 6.1.1.19
   L-Arginine + ATP + TRNA(Arg) -> AMP + L-Arginyl-tRNA(Arg) + Diphosphate  (cytosol)
   Genes: argS

3. Asparaginyl-tRNA synthetase, EC 6.1.1.22
   L-Asparagine + ATP + TRNA(Asn) -> AMP + L-Asparaginyl-tRNA(Asn) + Diphosphate  (cytosol)
   Genes: asnS

4. Aspartyl-tRNA synthetase, EC 6.1.1.12, 6.1.1.23
   L-Aspartate + ATP + TRNA(Asp) -> AMP + L-Aspartyl-tRNA(Asp) + Diphosphate  (cytosol)
   Genes: aspS

5. Cysteinyl-tRNA synthetase, EC 6.1.1.15, 6.1.1.16
   ATP + L-Cysteine + TRNA(Cys) -> AMP + L-Cysteinyl-tRNA(Cys) + Diphosphate  (cytosol)
   Genes: cysS

6. Glutaminyl-tRNA synthetase, EC 6.1.1.18
   ATP + L-Glutamine + TRNA(Gln) -> AMP + L-Glutaminyl-tRNA(Gln) + Diphosphate  (cytosol)
   Genes: glnS

7. Glycyl-tRNA synthetase, EC 6.1.1.14
   ATP + Glycine + TRNA(Gly) -> AMP + Glycyl-tRNA(Gly) + Diphosphate  (cytosol)
   Genes: glyS and glyQ

8. Histidyl-tRNA synthetase, EC 6.1.1.21
   ATP + L-Histidine + TRNA(His) -> AMP + L-Histidyl-tRNA(His) + Diphosphate  (cytosol)
   Genes: hisS

9. Isoleucyl-tRNA synthetase, EC 6.1.1.5
   ATP + L-Isoleucine + TRNA(Ile) -> AMP + L-Isoleucyl-tRNA(Ile) + Diphosphate  (cytosol)
   Genes: ileS

10. Leucyl-tRNA synthetase, EC 6.1.1.4
   ATP + L-Leucine + TRNA(Leu) -> AMP + L-Leucyl-tRNA(Leu) + Diphosphate  (cytosol)
   Genes: leuS

11. Lysyl-tRNA synthetase, EC 6.1.1.6
   ATP + L-Lysine + TRNA(Lys) -> AMP + L-Lysine-tRNA (Lys) + Diphosphate  (cytosol)
   Genes: lysU or lysS

12. Methionyl-tRNA synthetase, EC 6.1.1.10
   ATP + L-Methionine + TRNA(Met) -> AMP + L-Methionyl-tRNA (Met) + Diphosphate  (cytosol)
   Genes: metG

13. Methionyl-tRNA formyltransferase, EC 2.1.2.9
   10-Formyltetrahydrofolate + L-Methionyl-tRNA (Met) -> N-Formylmethionyl-tRNA + H+ + 5,6,7,8-Tetrahydrofolate  (cytosol)
   Genes: fmt

14. Phenylalanyl-tRNA synthetase, EC 6.1.1.20
   ATP + L-Phenylalanine + TRNA(Phe) -> AMP + L-Phenylalanyl-tRNA(Phe) + Diphosphate  (cytosol)
   Genes: pheT and pheS

15. Prolyl-tRNA synthetase, EC 6.1.1.15
   ATP + L-Proline + TRNA(Pro) -> AMP + Diphosphate + L-Prolyl-tRNA(Pro)  (cytosol)
   Genes: proS

16. Seryl-tRNA synthetase, EC 6.1.1.11
   ATP + L-Serine + TRNA(Ser) -> AMP + Diphosphate + L-Seryl-tRNA(Ser)  (cytosol)
   Genes: serS

17. Seryl-tRNA synthetase (selenocystein), EC 6.1.1.11
   ATP + L-Serine + TRNA(SeCys) -> AMP + Diphosphate + L-Seryl-tRNA(Sec)  (cytosol)
   Genes: serS

18. Selenocysteine synthase, EC 2.9.1.1
   Selenophosphate + L-Seryl-tRNA(Sec) -> H+ + Phosphate + L-Selenocysteinyl-tRNA(Sec)  (cytosol)
   Genes: selA

19. Threonyl-tRNA synthetase, EC 6.1.1.3
   ATP + L-Threonine + TRNA(Thr) -> AMP + Diphosphate + L-Threonyl-tRNA(Thr)  (cytosol)
   Genes: thrS

20. Tryptophanyl-tRNA synthetase, EC 6.1.1.2
   ATP + TRNA(Trp) + L-Tryptophan -> AMP + Diphosphate + L-Tryptophanyl-tRNA(Trp)  (cytosol)
   Genes: trpS

21. Tyrosyl-tRNA synthetase, EC 6.1.1.1
   ATP + TRNA(Tyr) + L-Tyrosine -> AMP + Diphosphate + L-Tyrosyl-tRNA(Tyr)  (cytosol)
   Genes: tyrS

22. Valyl-tRNA synthetase, EC 6.1.1.9
   ATP + TRNA(Val) + L-Valine -> AMP + Diphosphate + L-Valyl-tRNA(Val)  (cytosol)
   Genes: valS

Genes: alaS, argS, asnS, aspS, cysS, fmt, glnS, glyS, glyQ, hisS, ileS, leuS, lysU, lysS, metG, pheT, pheS, proS, selA, serS, thrS, trpS, tyrS, valS

Subsystem: tRNA Charging